One subsystem of Gut microbiome atlas model msp_0011, a genome-scale metabolic model of Bacteroides thetaiotaomicron (metagenomic species pangenome msp_0011): 8 reactions.
The model file names no subsystems; reactions are grouped by the subsystem or pathway that their identifiers have in BiGG, VMH, KEGG or MetaCyc, so a group may be only a fragment of its pathway.

reaction | equation | compartment | EC | gene rule | PMID
ATP:D-glucose 6-phosphotransferase | ATP + D-Glucose → ADP + D-glucose-6-phosphate | cytosol | 2.7.1.1, 2.7.1.2 | - | -
1D-myo-inositol-3-phosphate lyase (isomerizing) | D-glucose-6-phosphate ⇌ Inositol 3-phosphate | cytosol | 5.5.1.4 | - | -
1D-myo-Inositol 3-phosphate phosphahydrolase | H2O + Inositol 3-phosphate → Phosphate + H+ + L-Inositol | cytosol | 3.1.3.25 | - | -
myo-Inositol:NAD+ 2-oxidoreductase | NADH + H+ + 2-Inosose → NAD + L-Inositol | cytosol | 1.1.1.18 | - | -
dTTP:alpha-D-glucose-1-phosphate thymidylyltransferase | Glucose-1-phosphate + TTP ⇌ PPi + dTDPglucose | cytosol | 2.7.7.24, 2.7.7.33 | - | -
dTDPglucose 4,6-hydro-lyase | dTDPglucose → H2O + dTDP-4-oxo-6-deoxy-D-glucose | cytosol | 4.2.1.46 | - | -
dTDP-4-dehydro-6-deoxy-D-glucose 3,5-epimerase | dTDP-4-oxo-6-deoxy-D-glucose ⇌ dTDP-4-oxo-L-rhamnose | cytosol | 5.1.3.13 | - | -
dTDP-6-deoxy-L-mannose:NADP+ 4-oxidoreductase | NADPH + H+ + dTDP-4-oxo-L-rhamnose → NADP + dTDP-rhamnose | cytosol | 1.1.1.133 | - | -

Subsystem: Streptomycin biosynthesis